Reactions with no subsystem in Mycoplasmoides pneumoniae 85138
Subsystem of 1263760.3 (emmamglass/Bacterial_Pathogens_GENRE_Database), a genome-scale metabolic model of Mycoplasmoides pneumoniae 85138. It holds 111 reactions and 35 genes.
Gene identifiers with a prefix, such as mpn:MPN060, appear to be sequence matches in KEGG and can belong to other species.

1. Atp:L-Selenomethione S-Adenosyltransferase (rxn03264_c), EC 2.5.1.6
   Selenomethionine + H2O + ATP <-> Se-Adenosylselenomethionine + Phosphate + PPi + H+  (cytosol)
   Genes: mpn:MPN060

2. [enzyme]-S-sulfanylcysteine:tRNA-uridine sulfurtransferase(ATP-hydrolysing) (rxn14132_c), EC 2.8.1.4
   tRNA uridine + C15812 + ATP <-> tRNA containing s2U + C15811 + PPi + AMP  (cytosol)
   Genes: mpn:MPN422

3. tRNA uridine 5-carboxymethylaminomethyl modification (rxn14208_c)
   Glycine + 5-Formyltetrahydrofolate + AH2 + tRNA containing s2U <-> Tetrahydrofolate + tRNA containing cnm5s2U + H2O + A  (cytosol)
   Genes: bag:Bcoa_1288 or fbu:UJ101_02166 or mpn:MPN557 or txy:Thexy_2410 or mpn:MPN008

4. R04242_c (rxn31447_c)
   2 H+ + 3 THF-L-glutamate <-> 3 Tetrahydrofolate + Poly-L-glutamate  (cytosol)

5. Hydrogen-selenide:(acceptor) oxidoreductase (rxn11986_c), EC 1.8.99.1
   3 H2O + Selenide + 3 A <-> 2 H+ + Selenite + 3 AH2  (cytosol)

6. Hydrogen selenide:NADP+ oxidoreductase (rxn06418_c), EC 1.8.1.2
   3 H2O + 3 NADPH + Selenide <-> 3 NADP + 10 H+ + Selenite  (cytosol)

7. 3'(2'),5'-BISPHOSPHATE-NUCLEOTIDASE-RXN (rxn32810_c), EC 3.1.3.7
   Adenosine 3-5-bisphosphate + H2O -> Phosphate + AMP  (cytosol)
   Genes: mpn:MPN549 or mpn:MPN140 or dat:HRM2_10850

8. CTP: 2-C-Methyl-D-erythritol 4-phosphate cytidylyltransferase (rxn31708_c), EC 2.7.7.60
   4--cytidine5-diphospho-2-C-methyl-D-erythritol + PPi -> ADP + CTP + 2-C-methyl-D-erythritol4-phosphate  (cytosol)
   Genes: pru:PRU_2537

9. RNA transcription (rna_rxn)
   0.5 CTP + 0.5 UTP + 2 ATP + 0.5 GTP + H2O -> RNA transcription + 2 ADP + 2 Phosphate + PPi  (cytosol)

10. Biomass Reaction (biomass_GmNeg)
   0.4 Protein biosynthesis + 0.15 RNA transcription + 0.05 DNA replication + 0.05 Lipid + 0.2 Cofactor Pool + 20 H2O + 20 ATP -> Biomass + 20 ADP + 20 Phosphate  (cytosol)

11. CDP-diacylglycerol synthetase (n-C14:0) (rxn08307_c), EC 2.7.7.41
   CTP + 1,2-ditetradecanoyl-sn-glycerol 3-phosphate <-> PPi + H+ + CDP-1,2-ditetradecanoylglycerol  (cytosol)

12. Phosphatidylglycerol synthase (n-C14:0) (rxn09109_c), EC 2.7.8.5
   CDP-1,2-ditetradecanoylglycerol + Glycerol-3-phosphate <-> CMP + Phosphatidylglycerophosphate ditetradecanoyl  (cytosol)

13. Lipid composition (lipid_rxn)
   0.005 Phosphatidylglycerophosphate ditetradecanoyl + 0.005 Phosphatidylglycerophosphate dihexadecanoyl + 0.005 Phosphatidylglycerol dioctadecanoyl + 0.005 Diglucosyl-1,2 dimyristoylglycerol + 0.005 Monoglucosyl-1,2 dimyristoylglycerol + 0.005 Diglucosyl-1,2 dipalmitoylglycerol + 0.005 Monoglucosyl-1,2 dipalmitoylglycerol -> Lipid  (cytosol)

14. Os03g0599800 protein (rxn21936_c), EC 5.4.99.30
   UDP-L-arabinofuranose <-> UDP-L-arabinose  (cytosol)
   Genes: mpn:MPN278

15. ATP:adenylylsulfate 3'-phosphotransferase (rxn03372_c), EC 2.7.1.25
   Adenylylselenate + ATP <-> 3'-Phosphoadenylylselenate + ADP + H+  (cytosol)
   Genes: alus:STSP2_01044 or bsym:CIT39_26695 or noa:BKM31_10935 or ppse:BN5_3491

16. (Deoxyribonucleotide)n:5'-phospho-(deoxyribonucleotide)m ligase (AMP-forming, NMN-forming) (rxn15043_c), EC 6.5.1.2
   DNA 5'-phosphate + NAD <-> DNA + AMP + Nicotinamide ribonucleotide  (cytosol)
   Genes: mpn:MPN357

17. Udp-N-Acetyl-D-Galactosamine:D-Glucuronyl-N-Acetyl-1,3-Beta-D-Galactosaminylproteoglycan Beta-1,4-N-Acetylgalactosaminyltransferase (rxn06741_c), EC 2.4.1.175
   D-Glucuronyl-N-acetyl-1,3-beta-D-galactosaminylproteoglycan + UDP-N-acetyl-D-galactosamine <-> N-Acetyl-beta-D-galactosaminyl-1,4-beta-D-glucuronyl-N-acetyl-1,3- beta-D-galactosaminylproteoglycan + UDP  (cytosol)
   Genes: pmu:PM0775

18. Alpha-D-Glucuronate:N-Acetyl-Beta-D-Galactosaminyl-(1->4)-Beta-D-Glucuronosyl-Proteoglycan 3-Beta-Glucuronosyltransferase (rxn07241_c), EC 2.4.1.226
   N-Acetyl-beta-D-galactosaminyl-(1->4)-beta-D- glucuronosylproteoglycan + UDPglucuronate <-> beta-D-Glucuronosyl-(1->3)-N-acetyl-beta-D-galactosaminyl-(1->4)- beta-D-glucuronosylproteoglycan + UDP  (cytosol)
   Genes: pmu:PM0775

19. glutathione-disulfide reductase (rxn34789_c), EC 1.8.1.7
   NADH + H+ + Oxidized glutathione <-> NAD + 2 GSH  (cytosol)
   Genes: cat:CA2559_02575

20. rxn47850_c
   H+ + Cl- + Oxidized glutathione + Quinol <-> 2 GSH  (cytosol)

21. dTDPglucose 4-epimerase (rxn32605_c), EC 5.1.3.2
   dTDPglucose <-> dTDP-galactose  (cytosol)
   Genes: mpn:MPN257

22. Dihydrolipoamide Dehydrogenase (rxn38078_c), EC 1.8.1.4
   NAD + Dihydrolipoamide <-> NADH + H+ + Lipoamide  (cytosol)
   Genes: mpn:MPN390

23. PYRUVATEDECARB-RXN (rxn38276_c), EC 1.2.4.1
   Lipoamide + Pyruvate + H+ -> S-Acetyldihydrolipoamide + CO2  (cytosol)
   Genes: mpn:MPN393 or mpn:MPN392

24. NADH:(quinone-acceptor) oxidoreductase (rxn06429_c), EC 1.6.5.2
   Vitamin K + NADH + H+ <-> Reduced Vitamin K + NAD  (cytosol)
   Genes: smd:Smed_3499

25. Purine-Nucleoside:Phosphate Ribosyltransferase (rxn01684_c), EC 2.4.2.1
   Purine + Ribose 1-phosphate -> Nebularine + Phosphate  (cytosol)
   Genes: mpn:MPN062

26. Monocarboxylic acid amide amidohydrolase (rxn06522_c), EC 3.5.1.4
   Monocarboxylic acid amide + H2O <-> NH3 + Carboxylic acid  (cytosol)
   Genes: lagg:B0E33_10030

27. L-serine:tRNASec ligase (AMP-forming) (rxn31730_c), EC 6.1.1.11
   tRNA(Sec) + ATP + L-Serine <-> L-Seryl-tRNA(Sec) + 2 ADP + PPi + AMP  (cytosol)
   Genes: mpn:MPN005

28. L-lysine:[tRNA(Ile2)]-cytidine34 ligase (AMP-forming) (rxn16439_c), EC 6.3.4.19
   [tRNA(Ile2)]-cytidine34 + ATP + L-Lysine <-> [tRNA(Ile2)]-lysidine34 + H2O + PPi + AMP  (cytosol)
   Genes: mpn:MPN222

29. rxn41598_c, EC 1.18.6.2
   N2 + 12 Reduced-ferredoxins + 40 H2O + 40 ATP <-> 3 H2 + 12 Oxidized-ferredoxins + 40 ADP + 40 Phosphate + 2 NH3 + 26 H+  (cytosol)

30. protoporphyrinogen oxidase (anaerobic) (rxn09180_c), EC 1.3.3.4
   ProtoporphyrinogenIX + 3 Fumarate <-> Protoporphyrin + 3 Succinate  (cytosol)

31. Phospholipase B (Phosphatidylcholine), Yeast-Specific (Extracellular) (rxn30421_c)
   0.005 Lecithin + H2O <-> 0.27 Palmitate + 0.05 ocdca + 0.02 Decanoate + 0.17 hexadecenoate + 0.24 octadecenoate + 0.09 octadecynoate + H+ + 0.5 Glycerophosphocholine + 0.06 ddca + 0.1 Myristic acid  (cytosol)

32. Phospholipase A1 (phosphatidate, n-C16:0) (periplasm) (rxn09126_c), EC 3.1.1.32
   H2O + 1,2-dihexadecanoyl-sn-glycerol 3-phosphate <-> 2-hexadecanoyl-sn-glycerol 3-phosphate + H+ + Palmitate  (cytosol)

33. Lysophospholipase L2 (2-acylglycerophosphotidate, n-C16:0) (rxn08820_c), EC 3.1.1.5
   H2O + 2-hexadecanoyl-sn-glycerol 3-phosphate <-> 2 H+ + Glycerol-3-phosphate + Palmitate  (cytosol)

34. acyl-ACP:sn-glycerol-3-phosphate 1-O-acyltransferase (rxn14401_c), EC 2.3.1.15
   Acyl-[acyl-carrier protein] + Glycerol-3-phosphate <-> ACP + 1-Acyl-sn-glycerol 3-phosphate  (cytosol)
   Genes: mpm:MPNA5460 or mpn:MPN350

35. acyl-ACP:1-acyl-sn-glycerol-3-phosphate 2-O-acyltransferase (rxn14402_c), EC 2.3.1.51
   1-Acyl-sn-glycerol 3-phosphate + Acyl-[acyl-carrier protein] <-> 1,2-diacyl-sn-glycerol 3-phosphate + ACP  (cytosol)
   Genes: mpn:MPN299

36. glycoprotein-phosphatidylinositol phosphatidohydrolase (rxn07123_c), EC 3.1.4.50
   H2O <-> 1,2-diacyl-sn-glycerol 3-phosphate  (cytosol)

37. rxn11303 (rxn11303_c)
   6 Malonyl-acyl-carrierprotein- + 12 NADPH + 12 H+ + Acyl-[acyl-carrier protein] <-> Myristoyl-ACP + 6 H2O + 12 NADP + 6 CO2 + 6 ACP  (cytosol)

38. fatty-acyl-ACP synthase (n-C16:0ACP), mitochondrial (rxn09432_c)
   2 NADPH + H+ + Myristoyl-ACP + Malonyl-acyl-carrierprotein- <-> Palmitoyl-ACP + H2O + 2 NADP + CO2 + ACP  (cytosol)

39. rxn45209_c
   ATP + ocdca + ACP <-> PPi + AMP  (cytosol)

40. fatty-acyl-ACP hydrolase (rxn09454_c), EC 3.1.2.14
   Octadecynoyl-ACP + H2O <-> ACP + octadecynoate  (cytosol)

41. glycerol-3-phosphate acyltransferase (C14:0) (rxn08547_c), EC 2.3.1.15
   Glycerol-3-phosphate + Myristoyl-ACP <-> 1-tetradecanoyl-sn-glycerol 3-phosphate + ACP  (cytosol)

42. 1-tetradecanoyl-sn-glycerol 3-phosphate O-acyltransferase (n-C14:0) (rxn08084_c), EC 2.3.1.51
   1-tetradecanoyl-sn-glycerol 3-phosphate + H+ + Myristoyl-ACP <-> 1,2-ditetradecanoyl-sn-glycerol 3-phosphate + ACP  (cytosol)

43. fatty-acyl-ACP synthase (n-C18:2ACP), mitochondrial (rxn09425_c)
   4 NADPH + 2 O2 + 4 H+ + Malonyl-acyl-carrierprotein- + Palmitoyl-ACP <-> Octadecynoyl-ACP + 5 H2O + 4 NADP + CO2 + ACP  (cytosol)

44. rxn47701_c
   ATP + L-Glutamate + ACP <-> PPi + AMP  (cytosol)

45. rxn42635_c
   ATP + Decanoate + ACP <-> PPi + AMP  (cytosol)

46. diacylglycerol kinase (n-C14:0) (rxn08295_c), EC 2.7.1.107
   ATP + 1,2-Diacyl-sn-glycerol ditetradecanoyl <-> 1,2-ditetradecanoyl-sn-glycerol 3-phosphate + ADP  (cytosol)

47. Phospholipase A1 (phosphatidate, n-C14:0) (periplasm) (rxn09124_c), EC 3.1.1.32
   H2O + 1,2-ditetradecanoyl-sn-glycerol 3-phosphate <-> H+ + Myristic acid + 2-tetradecanoyl-sn-glycerol 3-phosphate  (cytosol)

48. Lysophospholipase L2 (2-acylglycerophosphotidate, n-C14:0) (rxn08818_c), EC 3.1.1.5
   2-tetradecanoyl-sn-glycerol 3-phosphate + H2O <-> 2 H+ + Glycerol-3-phosphate + Myristic acid  (cytosol)

49. Phosphatidylglycerol synthase (n-C16:0) (rxn09111_c), EC 2.7.8.5
   Glycerol-3-phosphate + CDP-1,2-dihexadecanoylglycerol <-> CMP + Phosphatidylglycerophosphate dihexadecanoyl  (cytosol)

50. fatty acid synthase (n-C16:1) (rxn10665_c)
   3 NADPH + O2 + 4 H+ + Malonyl-CoA + Myristic acid <-> 3 H2O + 3 NADP + CoA + CO2 + hexadecenoate  (cytosol)

51. b-ketoacyl synthetase (n-C16:1) (rxn10036_c)
   13 NADPH + Acetyl-CoA + 19 H+ + 7 Malonyl-CoA <-> 6 H2O + 13 NADP + 8 CoA + 7 CO2 + hexadecenoate  (cytosol)

52. episterol ester hydrolase, yeast-specific (rxn13255_c)
   0.01 episterol ester, yeast-specific + H2O <-> 0.01 Episterol + H+ + 0.02 Palmitate + 0.03 ocdca + 0.015 Myristic acid + 0.655 hexadecenoate + 0.01 hexacosanoate + 0.27 octadecenoate  (cytosol)

53. Lysophospholipase L2 (2-acylglycerophosphoglycerol, n-C18:0) (rxn08850_c), EC 3.1.1.5
   2-Acyl-sn-glycero-3-phosphoglycerol octadecanoyl + H2O <-> H+ + ocdca + Glycerophosphoglycerol  (cytosol)

54. 2-acyl-glycerophospho-glycerol acyltransferase (n-C18:0) (rxn07965_c), EC 2.3.1.40
   ATP + ocdca + 2-Acyl-sn-glycero-3-phosphoglycerol octadecanoyl <-> Phosphatidylglycerol dioctadecanoyl + PPi + AMP + H+  (cytosol)

55. rxn11308 (rxn11308_c)
   ATP + 9 NAD + 9 CoA + 9 FAD + ocdca -> 9 NADH + PPi + AMP + 9 Acetyl-CoA + 9 H+ + 9 FADH2  (cytosol)

56. Carnitine O-Acetyltransferase (rxn19260_c), EC 2.3.1.7
   Carnitine + Acetyl-CoA <-> O-Acetylcarnitine + CoA  (cytosol)
   Genes: mpn:MPN114

57. b-ketoacyl synthetase (n-C18:1) (rxn10030_c)
   15 NADPH + Acetyl-CoA + 22 H+ + 8 Malonyl-CoA <-> 7 H2O + 15 NADP + 9 CoA + 8 CO2 + octadecenoate  (cytosol)

58. Fatty acid oxidation (tetradecanoate) (rxn10105_c)
   6 NADH + PPi + AMP + 7 Acetyl-CoA + 7 H+ + 6 FADH2 -> 6 H2O + ATP + 6 NAD + 7 CoA + 6 FAD + Myristic acid  (cytosol)

59. Cofactor Pool (cofactor_rxn)
   0.005 PAN + 0.005 Pyridoxol + 0.005 Mn2+ + 0.005 Mg + 0.005 Cl- + 0.005 BIOT + 0.005 Folate + 0.005 Nicotinamide + 0.005 ABEE + 0.005 Riboflavin + 0.005 Thiamin + 0.005 Co2+ + 0.005 Na+ + 0.005 Ca2+ + 0.005 Fe2+ + 0.005 K+ + 0.005 Acetyl-CoA + 0.0005 CoA + 0.0005 FAD + 0.005 NAD + 0.005 NADH + 0.005 NADP + 0.005 NADPH + 0.005 ATP + 0.005 ADP + 0.5 Phosphate + 0.005 PPi + 0.005 GTP + 0.005 GDP -> Cofactor Pool  (cytosol)

60. fatty acid synthase (n-C14:0) (rxn09437_c)
   Malonyl-CoA + ddca + 2 NADPH + 3 H+ -> Myristic acid + H2O + 2 NADP + CoA + CO2  (cytosol)

61. CDP diacylglycerol inositon 3-phosphatidyltransferase (rxn10737_c)
   L-Inositol + CDP-1,2-dihexadecanoylglycerol <-> 1-Phosphatidyl-myo-inositol + CMP + H+  (cytosol)

62. phospholipase C (rxn10633_c)
   H2O + 1-Phosphatidyl-myo-inositol <-> Inositol 1-phosphate + H+ + 1,2-Diacyl-sn-glycerol dihexadecanoyl  (cytosol)

63. diacylglycerol kinase (n-C16:0) (rxn08297_c), EC 2.7.1.107
   1,2-Diacyl-sn-glycerol dihexadecanoyl + ATP <-> 1,2-dihexadecanoyl-sn-glycerol 3-phosphate + ADP  (cytosol)

64. palmitoyl-UDP-glucosyltransferase (monoglucosyl) (rxn10280_c)
   UDP-glucose + 1,2-Diacyl-sn-glycerol dihexadecanoyl <-> UDP + Monoglucosyl-1,2 dipalmitoylglycerol  (cytosol)

65. palmitoyl-UDP-glucosyltransferase (diglucosyl) (rxn10271_c)
   Monoglucosyl-1,2 dipalmitoylglycerol + UDP-glucose <-> Diglucosyl-1,2 dipalmitoylglycerol + UDP  (cytosol)

66. Flavastacin (rxn18158_c), EC 3.4.24.-, 3.4.24.76
   General-Protein-Substrates + H2O <-> 2 Peptides  (cytosol)

67. RXN0-3261 (rxn26044_c), EC 3.4.11.-
   General-Protein-Substrates <-> L-Arginine + Peptides  (cytosol)

68. Protein synthesis (B. subtilis) (rxn05296_c)
   0.4928 L-Glutamate + 0.7723 Glycine + 0.5051 L-Alanine + 0.6114 L-Lysine + 0.2801 L-Aspartate + 0.3653 L-Arginine + 0.4928 L-Glutamine + 0.4091 L-Serine + 0.2145 L-Methionine + 0.1028 L-Tryptophan + 0.3329 L-Phenylalanine + 0.2097 L-Tyrosine + 0.1073 L-Cysteine + 0.6555 L-Leucine + 0.1546 L-Histidine + 0.3041 L-Proline + 0.2801 L-Asparagine + 0.5807 L-Valine + 0.3526 L-Threonine + 0.5107 L-Isoleucine <-> Protein  (cytosol)

69. Protein Synthesis C (rxn31601_c)
   0.031 L-Cystine + 1.527 L-Glutamate + 0.044 Glycine + 1.153 L-Alanine + 5.7e-05 L-Lysine + 0.414 L-Aspartate + 0.096 L-Arginine + 0.612 L-Serine + 0.123 L-Methionine + 0.004 L-Tryptophan + 0.313 L-Phenylalanine + 0.244 L-Tyrosine + 1.509 L-Leucine + 0.091 L-Histidine + 0.762 L-Proline + 0.249 L-Valine + 0.175 L-Threonine + 0.464 L-Isoleucine <-> Protein  (cytosol)

70. protein synthesis reaction (rxn12192_c)
   4.2 ATP + 0.05 L-Lysyl-tRNA + 0.13 L-Alanyl-tRNA + 0.07 L-Leucyl-tRNA + 0.03 L-Arginyl-tRNA + 0.04 Gln-tRNA(Gln) + 0.2 Glycyl-tRNA(Gly) + 0.02 L-Methionyl-tRNA + 0.04 L-Seryl-tRNA(Ser) + 0.08 L-Valyl-tRNA(Val) + 0.04 L-Prolyl-tRNA(Pro) + 0.02 L-Tyrosyl-tRNA(Tyr) + 0.04 L-Aspartyl-tRNA(Asp) + 0.04 L-Glutamyl-tRNA-Glu + 0.01 L-Histidyl-tRNA(His) + 0.05 L-Threonyl-tRNA(Thr) + 0.02 L-Cysteinyl-tRNA(Cys) + 0.05 L-Isoleucyl-tRNA(Ile) + 0.04 Asn-tRNA(Asn) + 0.02 L-Phenylalanyl-tRNA(Phe) + 0.01 L-Tryptophanyl-tRNA(Trp) <-> 0.04 tRNA(Gln) + 4.2 ADP + 4.2 Phosphate + 0.0988 Protein + 0.02 tRNA(Tyr) + 0.13 tRNA(Ala) + 0.03 tRNA(Arg) + 0.04 tRNA(Asn) + 0.04 tRNA(Asp) + 0.02 tRNA(Cys) + 0.04 tRNA-Glu + 0.2 tRNA(Gly) + 0.01 tRNA(His) + 0.05 tRNA(Ile) + 0.07 tRNA(Leu) + 0.05 tRNA(Lys) + 0.02 tRNA(Met) + 0.02 tRNA(Phe) + 0.04 tRNA(Pro) + 0.04 tRNA(Ser) + 0.05 tRNA(Thr) + 0.01 tRNA(Trp) + 0.08 tRNA(Val)  (cytosol)

71. rxn05787 (rxn05787_c)
   Protein <-> L-Glutamyl-tRNA-Glu  (cytosol)

72. L Glutamate Trna Glu Ligase Amp Forming (rxn31475_c)
   33 ATP + 26 L-Glutamate + 12 tRNA-Glu <-> 22 PPi + 43 AMP + 39 H+ + 6 L-Glutamyl-tRNA-Glu  (cytosol)

73. Glutamyl-tRNA synthetase, mitochondrial (rxn13032_c)
   ATP + L-Glutamate <-> PPi + AMP + L-Glutamyl-tRNA-Glu  (cytosol)

74. alpha-1,4-glucan-protein synthase (UDP-forming) (rxn27511_c), EC 2.4.1.112
   Protein + UDP-GLUCOSE <-> UDP + Cpd-8540  (cytosol)

75. alpha-1,4-glucan-protein synthase (UDP-forming) (rxn27512_c), EC 2.4.1.112
   UDP-GLUCOSE + General-Protein-Substrates <-> Cpd-8540 + UDP  (cytosol)

76. rxn40643_c, EC 1.14.14.47
   3 Reduced-flavodoxins + 4 O2 + 2 L-Arginine + 4 H+ <-> 3 Oxidized-flavodoxins + 4 H2O + 2 Citrulline + 2 NO  (cytosol)

77. Protein biosynthesis (protein_rxn)
   0.5 L-Alanine + 0.25 L-Arginine + 0.5 L-Asparagine + 0.5 L-Aspartate + 0.05 L-Cysteine + 0.25 L-Glutamine + 0.5 L-Glutamate + 0.5 Glycine + 0.05 L-Histidine + 0.5 L-Isoleucine + 0.5 L-Leucine + 0.5 L-Lysine + 0.25 L-Methionine + 0.5 L-Phenylalanine + 0.25 L-Proline + 0.5 L-Serine + 0.5 L-Threonine + 0.05 L-Tryptophan + 0.25 L-Tyrosine + 0.5 L-Valine + H2O + 20 ATP -> Protein biosynthesis + 20 ADP + 20 Phosphate  (cytosol)

78. acyl-CoA:malonyl-CoA C-acyltransferase (decarboxylating, oxoacyl- (rxn05017_c), EC 2.3.1.161
   Dihydromonacolin L -> 11 NADPH + S-Adenosyl-L-methionine + Acetyl-CoA + 10 H+ + 8 Malonyl-CoA  (cytosol)

79. S-adenosyl-L-methionine:rRNA (guanine-N2-)-methyltransferase (rxn07214_c), EC 2.1.1.171, 2.1.1.172, 2.1.1.173
   rRNA + S-Adenosyl-L-methionine <-> rRNA containing N2-methylguanine + S-Adenosyl-homocysteine  (cytosol)
   Genes: tbm:BK010_01625 or dsf:UWK_00711

80. S-Adenosyl-L-methionine:tRNA (guanine-N1-)-methyltransferase (rxn11548_c)
   tRNA guanine + S-Adenosyl-L-methionine <-> tRNA containing N1-methylguanine + S-Adenosyl-homocysteine + H+  (cytosol)
   Genes: mpb:C985_0662

81. Glycine/Sarcosine/Dimethylglycine N-Methyltransferase (rxn23650_c), EC 2.1.1.162
   3 S-Adenosyl-L-methionine + Glycine <-> BET + 3 S-Adenosyl-homocysteine + 3 H+  (cytosol)

82. biotin-synthase--ala-L-producing (rxn13428_c)
   Dethiobiotin + 2 S-Adenosyl-L-methionine + L-Cysteine -> BIOT + L-Alanine + 2 L-Methionine + 2 Deoxyadenosine  (cytosol)

83. Selenocysteine reductase (rxn35484_c)
   Pyridoxine phosphate + Selenocysteine <-> Pyridoxal phosphate + L-Alanine + H+ + Selenide  (cytosol)

84. aminopeptidase (met-ala) (rxn30247_c)
   L-met-L-ala + H2O <-> L-Alanine + L-Methionine  (cytosol)

85. RXN-11040 (rxn28171_c)
   Selenide <-> Selenocysteine  (cytosol)

86. rxn06477 (rxn06477_c)
   Cycloartenol <-> Zymosterol  (cytosol)

87. rxn03190 (rxn03190_c), EC 1.1.1.170, 1.1.1.270, 1.14.13.72
   Zymosterol + 2 CO2 -> 6 O2 + 6 NADPH + 6 H+  (cytosol)

88. RXN0-5181 (rxn30984_c)
   6 Amylose + H2O <-> Maltohexaose  (cytosol)

89. myristoyl-UDP-glucosyltransferase (monoglucosyl) (rxn10281_c)
   1,2-Diacyl-sn-glycerol ditetradecanoyl + UDP-glucose <-> UDP + Monoglucosyl-1,2 dimyristoylglycerol  (cytosol)

90. myristoyl-UDP-glucosyltransferase (diglucosyl) (rxn10272_c)
   UDP-glucose + Monoglucosyl-1,2 dimyristoylglycerol <-> UDP + Diglucosyl-1,2 dimyristoylglycerol  (cytosol)

91. NADPH:CoA-glutathione oxidoreductase (rxn00087_c), EC 1.8.1.10
   2 L-Cysteine + NADP <-> L-Cystine + NADPH + H+  (cytosol)

92. Threonine dehydrogenase (rxn13143_c)
   H2O + NAD + L-Threonine <-> NADH + Acetate + Glycine + 2 H+  (cytosol)

93. rxn00277 (rxn00277_c)
   Glycine <-> HCN  (cytosol)

94. Imidazole Glycerol Phosphate Synthase (rxn33998_c), EC 2.4.2.-, 4.2.1.19
   Glutamine + phosphoribulosylformimino-AICAR-phosphate -> imidazole acetol-phosphate + H2O + L-Glutamate + H+ + AICAR  (cytosol)

95. Glutamate Synthase (rxn33967_c), EC 1.4.1.13
   NADPH + 2-Oxoglutarate + H+ + Glutamine <-> NADP + 2 L-Glutamate  (cytosol)

96. rxn40941_c, EC 6.3.2.18
   Histamine + ATP + L-Glutamate -> ADP + Phosphate + H+  (cytosol)

97. Imidazoleglycerol-phosphate dehydratase (rxn30136_c)
   episterol ester, yeast-specific <-> H2O + imidazole acetol-phosphate  (cytosol)

98. rxn47591_c
   NAD <-> Nicotinamide + N1-(beta-D-ribosyl)adenosine 5'(P1),5''(P2)-cyclic diphosphate  (cytosol)

99. rxn47816_c
   N1-(beta-D-ribosyl)adenosine 5'(P1),5''(P2)-cyclic diphosphate + H2O <-> Phosphoribosyl-AMP + 3 H+  (cytosol)

100. Aminotransferase (rxn11210_c)
   3MOP + L-Phenylalanine <-> Phenylpyruvate + L-Isoleucine  (cytosol)

101. Valine:(S)-3-methyl-2-oxopentanoate aminotransferase (rxn01577_c), EC 2.6.1.32
   L-Valine + 3MOP <-> 3-Methyl-2-oxobutanoate + L-Isoleucine  (cytosol)

102. Aminotransferase (rxn11204_c)
   L-Tryptophan + 4-methylthio 2-oxobutyrate -> L-Methionine + p-hydroxyphenylpyruvate  (cytosol)

103. Choline:oxygen 1-oxidoreductase (rxn00032_c), EC 1.1.3.17
   2 Choline + O2 -> 2 Betaine aldehyde + 2 H2O  (cytosol)

104. 1,4-alpha-D-glucan maltohexaohydrolase (rxn26126_c), EC 3.2.1.1, 3.2.1.98
   H2O -> Maltohexaose  (cytosol)

105. Succinate --CoA Ligase (ADP forming) (rxn33854_c), EC 6.2.1.5
   ADP + Succinyl-CoA -> ATP + CoA + Succinate  (cytosol)

106. Pyridoxal 5'-Phosphate Synthase (Glutamine Hydrolyzing) (rxn23024_c), EC 4.3.3.6
   NH3 + ribose-5-phosphate + Glyceraldehyde3-phosphate -> 4 H2O + Phosphate + Pyridoxal phosphate + H+  (cytosol)

107. ADP Glucose Pyrophosphorylase (rxn33894_c), EC 2.7.7.27
   50 ATP + 50 Glucose-1-phosphate <-> 50 ADP + 50 PPi + Starch  (cytosol)

108. DNA replication (dna_rxn)
   dATP + 0.5 dCTP + TTP + 0.5 dGTP + 4 ATP + H2O -> DNA replication + 4 ADP + 4 Phosphate + PPi  (cytosol)

109. Histidinol Dehydrogenase (rxn34001_c), EC 1.1.1.23
   L-Histidinol + H2O + 2 NAD <-> Histidine + 2 NADH + 3 H+  (cytosol)

110. 4-Aminobenzoate Hydroxylase (rxn18920_c), EC 1.14.13.27
   ABEE + NADH-P-OR-NOP + O2 + 2 H+ <-> p-Aminophenol + NAD(P)+ + H2O + CO2  (cytosol)

111. Nadh2-Dependent Aspartate Dehydrogenase (rxn17240_c), EC 1.4.1.21
   H2O + L-Aspartate + NAD(P)+ <-> NH3 + Oxaloacetate + H+ + NADH-P-OR-NOP  (cytosol)